Ubiquinone and other terpenoid-quinone biosynthesis in Candidatus Kinetoplastibacterium desouzaii TCC079E
Subsystem of Path2Models BMID000000142803, a genome-scale metabolic model of Candidatus Kinetoplastibacterium desouzaii TCC079E. It holds 1 reaction and 3 genes.
The model assigns no subsystems; reactions are grouped by the KEGG pathway of their KEGG reaction, so a group may be only a fragment of its pathway. Arrows are two-way because the pipeline did not curate directions.

- 2-oxoglutarate + L-tyrosine zwitterion <-> 3-(4-hydroxyphenyl)pyruvate + L-glutamate in the intracellular. L-tyrosine:2-oxoglutarate aminotransferase (EC 2.6.1.1, 2.6.1.5, 2.6.1.57, 2.6.1.9), encoded by CDSE_0229 or CDSE_0700 or CDSE_0486.

Genes: CDSE_0229, CDSE_0700, CDSE_0486